Fructose and mannose metabolism in an organism or community that the file does not name
Subsystem of aferrooxidans (SophiaSantos/DesignOptimizationMicrobialCommunities), a genome-scale metabolic model of an organism or community that the file does not name. It holds 4 reactions.
The model file names no subsystems; reactions are grouped by the subsystem or pathway that their identifiers have in BiGG, VMH, KEGG or MetaCyc, so a group may be only a fragment of its pathway.

1. GDP-6-deoxy-D-mannose + NAD+ <=> GDP-4-dehydro-6-deoxy-D-mannose + NADH + H+ (R03397__cytop)
   GDP-6-deoxy-D-mannose + NAD+ ⇌ GDP-4-dehydro-6-deoxy-D-mannose + NADH + H+  (cytoplasmic)

2. GDP-6-deoxy-D-mannose + NADP+ <=> GDP-4-dehydro-6-deoxy-D-mannose + NADPH + H+ (R03399__cytop)
   NADP+ + GDP-6-deoxy-D-mannose ⇌ NADPH + GDP-4-dehydro-6-deoxy-D-mannose + H+  (cytoplasmic)

3. D-Mannose 6-phosphate <=> beta-D-Fructose 6-phosphate (R01819__cytop)
   D-Mannose 6-phosphate ⇌ beta-D-Fructose 6-phosphate  (cytoplasmic)

4. ATP + D-Glyceraldehyde => ADP + D-Glyceraldehyde 3-phosphate (R01059__cytop)
   D-Glyceraldehyde + ATP → D-Glyceraldehyde 3-phosphate + ADP  (cytoplasmic)